A KEGG organism pathway
Organism: Rhizobium sp. K102 (Prokaryotes > Bacteria > Alphaproteobacteria > Rhizobium)
Projected from a reference pathway through KEGG orthologs, so not all of it need apply to this organism.
Only part of this genome's gene assignments is listed here.

Genes:
- MHI61_12400: branched-chain amino acid ABC transporter ATP-binding protein/permease [K01995]
- MHI61_05990: branched-chain amino acid ABC transporter permease [K01997]
- MHI61_16055: branched-chain amino acid ABC transporter permease [K01997]
- MHI61_27380: branched-chain amino acid ABC transporter permease [K01998]
- MHI61_06225: ABC transporter ATP-binding protein [K02031]
- MHI61_30990: ABC transporter ATP-binding protein [K02052]
- MHI61_17400: ABC transporter permease [K02053]
- MHI61_17415: ABC transporter substrate-binding protein [K02055]
- secB (MHI61_23785): preprotein translocase subunit SecB [K03071]
- secE (MHI61_15160): preprotein translocase subunit SecE [K03073]
- secG (MHI61_12635): preprotein translocase subunit SecG [K03075]
- secY (MHI61_14990): preprotein translocase subunit SecY [K03076]
- ffh (MHI61_24755): signal recognition particle subunit SRP54 [K03106; EC 3.6.5.4]
- yajC (MHI61_14280): preprotein translocase subunit YajC [K03210]
- yidC (MHI61_21505): YidC/Oxa1 family membrane protein insertase [K03217]
- trbL (MHI61_03200): type IV secretion system protein TrbL [K07344]
- ribD (MHI61_15880): diaminohydroxyphosphoribosylaminopyrimidine deaminase / 5-amino-6-(5-phosphoribosylamino)uracil reductase [K11752; EC 3.5.4.26, 1.1.1.193]
- secDF (MHI61_14275): SecD/SecF fusion protein [K12257]
- secD (MHI61_20390): SecD/SecF fusion protein [K12257]
- MHI61_07905: ABC transporter ATP-binding protein [K15583]
- MHI61_32125: ABC transporter ATP-binding protein [K15583]
- trbB (MHI61_03170): type IV secretion system protein TrbB [K20527; EC 7.4.2.8]
- trbG (MHI61_03210): type IV secretion system protein TrbG [K20532]
- trbI (MHI61_03220): type IV secretion system protein TrbI [K20533]
- trbK (MHI61_03195): type IV secretion system protein TrbK [K20555]
- MHI61_03165: GNAT family N-acetyltransferase [K22955; EC 2.3.1.184]

This pathway is Quorum sensing - Rhizobium sp. K102.
KEGG pathway rhik02024
Class: Cellular Processes > Cellular community - prokaryotes

Quorum sensing (QS) is a regulatory system that allows bacteria to share information about cell density and adjust gene expression accordingly. All QS bacteria produce and release chemical signal molecules called autoinducers (AIs) that increase in concentration as a function of cell density. The most commonly studied AIs belong to one of the following three categories: acylated homoserine lactones, also referred to as AI-1, used by Gram-negative bacteria; peptide signals, used by Gram-positive bacteria; and AI-2, used by both Gram-negative and Gram-positive bacteria. QS can be divided into at least 4 steps: production of AIs by the bacterial cell; release of AIs, either actively or passively, into the surrounding environment; recognition of AIs by specific receptors; and leading to changes in gene regulation once they exceed a threshold concentration. The processes controlled by QS include virulence, competence, conjugation, antibiotic production, motility, sporulation, and biofilm formation.
